One subsystem of 1225197.5 (emmamglass/PATHGENN), a genome-scale metabolic model of Streptococcus mutans B04Sm5: 6 reactions and 1 gene.
The model file names no subsystems; reactions are grouped by the subsystem or pathway that their identifiers have in BiGG, VMH, KEGG or MetaCyc, so a group may be only a fragment of its pathway.
Identifiers like smu:SMU_1382 are KEGG genes, often of other species, which seem to stand in for this genome's matching genes.

reaction | equation | compartment | EC | gene rule | PMID
2-(2'-methylthio)ethylmalate hydroxymutase | 2-(2'-Methylthio)ethylmalate <-> 3-(2'-Methylthio)ethylmalate | cytosol | 5.4.4.- | smu:SMU_1382 | -
2-(3'-methylthio)heptylmalate hydroxymutase | 2-(7'-Methylthio)heptylmalate <-> 3-(7'-Methylthio)heptylmalate | cytosol | 5.4.4.- | smu:SMU_1382 | -
2-(3'-methylthio)butylmalate hydroxymutase | 2-(4'-Methylthio)butylmalate <-> 3-(4'-Methylthio)butylmalate | cytosol | 5.4.4.- | smu:SMU_1382 | -
2-(3'-methylthio)pentylmalate hydroxymutase | 2-(5'-Methylthio)pentylmalate <-> 3-(5'-Methylthio)pentylmalate | cytosol | 5.4.4.- | smu:SMU_1382 | -
2-(3'-methylthio)hexylmalate hydroxymutase | 2-(6'-Methylthio)hexylmalate <-> 3-(6'-Methylthio)hexylmalate | cytosol | 5.4.4.- | smu:SMU_1382 | -
2-(3'-methylthio)propylmalate hydroxymutase | 2-(3'-Methylthio)propylmalate <-> 3-(3'-Methylthio)propylmalate | cytosol | 5.4.4.- | smu:SMU_1382 | -

Subsystem: Glucosinolate biosynthesis